AGORA2 Escherichia coli O104 H4 str GOS2: Tryptophan metabolism
Organism: Escherichia coli O104 H4 str GOS2
18 reactions and 27 genes.

- 5-hydroxy-L-tryptophan + H+ -> CO2 + Serotonin in the cytosol. 5-Hydroxy-L-Tryptophan Decarboxy-Lyase (EC 4.1.1.28), encoded by WP_001005579.1 or IQC_RS0114750. MetaNetX MNXR95078.
- 5-hydroxykynurenine + H+ -> 5-Hydroxykynurenamine + CO2 in the cytosol. 5-Hydroxykynurenamine Decarboxy-Lyase (EC 4.1.1.28), encoded by IQC_RS0114750 or WP_001005579.1. MetaNetX MNXR279.
- 2 Acetyl-CoA <-> Acetoacetyl-CoA + CoA in the cytosol. Acetyl Coenzyme A C-Acetyltransferase (EC 2.3.1.9), encoded by (WP_000438788.1 or IQC_RS0101680 or IQC_RS0100500 or WP_000531990.1) or (WP_000656051.1 or WP_001206184.1 or IQC_RS0101680 or IQC_RS0117565 or IQC_RS0100500). Rhea 21039; KEGG R00238; MetaNetX MNXR95194.
- chorismate + L-glutamine -> anthranilate + L-glutamate + H+ + Pyruvate in the cytosol. anthranilate synthase (EC 4.1.3.27), encoded by 1038927.5.2898_2_5.peg or 1038927.5.2899_1.peg. MetaNetX MNXR32743.
- anthranilate + 5-Phospho-alpha-D-ribose 1-diphosphate -> Diphosphate + N-(5-Phospho-D-ribosyl)anthranilate in the cytosol. anthranilate phosphoribosyltransferase (EC 2.4.2.18), encoded by 1038927.5.2898_2_5.peg. MetaNetX MNXR68365.
- N-(5-Phospho-D-ribosyl)anthranilate <-> 1-(2-Carboxyphenylamino)-1-deoxy-D-ribulose 5-phosphate in the cytosol. phosphoribosylanthranilate isomerase (EC 5.3.1.24), encoded by 1038927.5.2897_9_6.peg. MetaNetX MNXR4422.
- 1-(2-Carboxyphenylamino)-1-deoxy-D-ribulose 5-phosphate + H+ -> C-(3-Indolyl)-glycerol 3-phosphate + CO2 + H2O in the cytosol. indole-3-glycerol-phosphate synthase (EC 4.1.1.48), encoded by 1038927.5.2897_9_6.peg. MetaNetX MNXR3091.
- C-(3-Indolyl)-glycerol 3-phosphate + L-serine -> Glyceraldehyde 3-phosphate + H2O + L-tryptophan in the cytosol. tryptophan synthase (indoleglycerol phosphate) (EC 4.2.1.20), encoded by 1038927.5.2894_10.peg or 1038927.5.2895_10.peg or 1038927.5.2896_11.peg. MetaNetX MNXR7565.
- C-(3-Indolyl)-glycerol 3-phosphate <-> Glyceraldehyde 3-phosphate + Indole in the cytosol. (1S,2R)-1-C-(indol-3-yl)glycerol 3-phosphate (EC 4.2.1.20), encoded by (unknown gene and IQC_RS0114580) or IQC_RS0111330. MetaNetX MNXR9546.
- Indole + L-serine -> H2O + L-tryptophan in the cytosol. tryptophan synthase (indole) (EC 4.2.1.122, 4.2.1.20), encoded by (IQC_RS0114580 and unknown gene) or IQC_RS0111330.
- H+ + L-tryptophan -> CO2 + Tryptamine in the cytosol. L-Tryptophan Decarboxy-Lyase (EC 4.1.1.28), encoded by IQC_RS0114750 or WP_001005579.1. Rhea 30342; KEGG R00685; MetaNetX MNXR101250.
- O2 + L-tryptophan -> CO2 + H2O + Indole-3-acetamide in the cytosol. Tryptophan 2-monooxygenase (EC 1.13.12.3), no gene assigned. MetaNetX MNXR7538.
- H2O + L-tryptophan -> Indole + Ammonium + Pyruvate in the cytosol. Tryptophanase (L-tryptophan) irreversible, no gene assigned.
- chorismate + Ammonium -> anthranilate + H2O + H+ + Pyruvate in the cytosol. anthranilate synthase 2 (EC 4.1.3.27), encoded by (IQC_RS0114595 and IQC_RS0114590) or (WP_000052202.1 or IQC_RS0105030). MetaNetX MNXR81688.
- 5-(beta-Formylethyl)-4,6-dihydroxypicolinate + H2O + NADP+ <-> 5-(beta-Carboxyethyl)-4,6-dihydroxypicolinate + 2 H+ + NADPH in the cytosol. 5-(2-Formylethyl)-4,6-dihydroxypicolinate: NADP+ Oxidoreductase, encoded by WP_000799956.1 or IQC_RS0110035 or WP_001289162.1.
- 5-(beta-Formylethyl)-4,6-dihydroxypicolinate + H2O + NAD+ <-> 5-(beta-Carboxyethyl)-4,6-dihydroxypicolinate + 2 H+ + NADH in the cytosol. 5-(2-Formylethyl)-4,6-dihydroxypicolinate: NAD+ Oxidoreductase, encoded by WP_000799956.1 or IQC_RS0110035 or WP_001289162.1.
- 2 3-hydroxyanthranilate + 4 O2 -> Cinnavalininate + 2 Hydrogen peroxide + 4 H+ + 2 superoxide in the cytosol. Catalase (EC 1.11.1.6), encoded by IQC_RS0114815 or IQC_RS0126340. KEGG R02670.
- cis,cis-2-amino-3-(3-oxoprop-1-enyl)but-2-enedioate + H+ -> 2-aminomuconate 6-semialdehyde(1-) + CO2 in the cytosol. Picolinic Acid Decarboxylase (EC 4.1.1.45), encoded by WP_001265681.1. Rhea 16560; KEGG R04323; MetaNetX MNXR102410.

Genes: WP_001005579.1, IQC_RS0114750, WP_000438788.1, IQC_RS0101680, IQC_RS0100500, WP_000531990.1, WP_000656051.1, WP_001206184.1, IQC_RS0117565, 1038927.5.2898_2_5.peg, 1038927.5.2899_1.peg, IQC_RS0114595, IQC_RS0114590, WP_000052202.1, IQC_RS0105030, WP_000799956.1, IQC_RS0110035, WP_001289162.1, IQC_RS0114815, IQC_RS0126340, 1038927.5.2897_9_6.peg, WP_001265681.1, 1038927.5.2894_10.peg, 1038927.5.2895_10.peg, 1038927.5.2896_11.peg, IQC_RS0114580, IQC_RS0111330